# Cardiolipin Biosynthesis CL(18:2(9Z,12Z)/18:2(9Z,12Z)/18:4(6Z,9Z,12Z,15Z)/16:1(9Z)) (SMP0657594)

Organism: Rattus norvegicus
Category: Metabolite Pathway / Metabolic
Propagated by homology from SMP02176

## Description
Cardiolipin (CL) is an important component of the inner mitochondrial membrane where it constitutes about 20% of the total lipid composition. It is essential for the optimal function of numerous enzymes that are involved in mitochondrial energy metabolism (Wikipedia). Cardiolipin biosynthesis occurs mainly in the mitochondria, but there also exists an alternative synthesis route for CDP-diacylglycerol that takes place in the endoplasmic reticulum. This second route may supplement this pathway. All membrane-localized enzymes are coloured dark green in the image. First, dihydroxyacetone phosphate (or glycerone phosphate) from glycolysis is used by the cytosolic enzyme glycerol-3-phosphate dehydrogenase [NAD(+)] to synthesize sn-glycerol 3-phosphate. Second, the mitochondrial outer membrane enzyme glycerol-3-phosphate acyltransferase esterifies an acyl-group to the sn-1 position of sn-glycerol 3-phosphate to form 1-acyl-sn-glycerol 3-phosphate (lysophosphatidic acid or LPA). Third, the enzyme 1-acyl-sn-glycerol-3-phosphate acyltransferase converts LPA into phosphatidic acid (PA or 1,2-diacyl-sn-glycerol 3-phosphate) by esterifying an acyl-group to the sn-2 position of the glycerol backbone. PA is then transferred to the inner mitochondrial membrane to continue cardiolipin synthesis. Fourth, magnesium-dependent phosphatidate cytidylyltransferase catalyzes the conversion of PA into CDP-diacylglycerol. Fifth, CDP-diacylglycerol--glycerol-3-phosphate 3-phosphatidyltransferase synthesizes phosphatidylglycerophosphate (PGP). Sixth, phosphatidylglycerophosphatase and protein-tyrosine phosphatase dephosphorylates PGP to form phosphatidylglycerol (PG). Last, cardiolipin synthase catalyzes the synthesis of cardiolipin by transferring a phosphatidyl group from a second CDP-diacylglycerol to PG. It requires a divalent metal cation cofactor.

## References
PMID 15057822, PMID 22673903, PMID 15489334, PMID 15632090